Membrane Lipid Metabolism in Desulfovibrio sp.
Subsystem of Desulfovibrio sp. 3_1_syn3 (cgj-tang/MAMBO_MCMC_run), a genome-scale metabolic model of Desulfovibrio sp.. It holds 3 reactions and 7 genes.
The model file names no subsystems; reactions are grouped by the subsystem or pathway that their identifiers have in BiGG, VMH, KEGG or MetaCyc, so a group may be only a fragment of its pathway.

1. Acetyl-CoA ACP transacylase (ACOATA), EC 2.3.1.38
   acyl carrier protein + Acetyl-CoA ⇌ Acetyl-ACP + CoA  (cytosol)
   Genes: (0000000.0.peg.1536 [g10] and 0000000.0.peg.1740 [g11] and 0000000.0.peg.1744 [g12] and 0000000.0.peg.2846 [g13]) or (0000000.0.peg.1536 [g10] and 0000000.0.peg.2846 [g13]) or (0000000.0.peg.1740 [g11] and 0000000.0.peg.1744 [g12])

2. beta-ketoacyl-ACP synthase (KAS14), EC 2.3.1.41
   Acetyl-ACP + H+ + Malonyl-[acyl-carrier protein] → acyl carrier protein + Acetoacetyl-ACP + CO2  (cytosol)
   Genes: (0000000.0.peg.1536 [g10] and 0000000.0.peg.1740 [g11] and 0000000.0.peg.1744 [g12] and 0000000.0.peg.2846 [g13]) or (0000000.0.peg.1536 [g10] and 0000000.0.peg.2846 [g13]) or (0000000.0.peg.1740 [g11] and 0000000.0.peg.1744 [g12])

3. Malonyl-CoA-ACP transacylase (MCOATA), EC 2.3.1.85
   acyl carrier protein + Malonyl-CoA ⇌ CoA + Malonyl-[acyl-carrier protein]  (cytosol)
   Genes: 0000000.0.peg.1572 [g3] or 0000000.0.peg.1584 [g4] or 0000000.0.peg.2286 [g5]

Genes: 0000000.0.peg.1536, 0000000.0.peg.1740, 0000000.0.peg.1744, 0000000.0.peg.2846, 0000000.0.peg.1572, 0000000.0.peg.1584, 0000000.0.peg.2286